One subsystem of AGORA2 Escherichia coli 88 1042, a genome-scale metabolic model of Escherichia coli 88 1042, version 2.01: 16 reactions and 34 genes.

1. 2-Hydroxy-3-oxoadipate glyoxylate-lyase (carboxylating)
   2-Hydroxy-3-oxoadipate + CO2 ⇌ 2-Oxoglutarate + glyoxylate + H+  (cytosol)
   Genes: EC881042_RS10310

2. glyoxalate carboligase, EC 4.1.1.47
   2 glyoxylate + H+ → 2-Hydroxy-3-oxopropanoate + CO2  (cytosol)
   Genes: EC881042_RS21320 or WP_001096881.1

3. hydroxypyruvate isomerase, EC 5.3.1.22
   3-hydroxypyruvate ⇌ 2-Hydroxy-3-oxopropanoate  (cytosol)
   Genes: WP_000943570.1 or EC881042_RS21315

4. tartronate semialdehyde reductase irreversible
   2-Hydroxy-3-oxopropanoate + H+ + NADH → D-glycerate + NAD+  (cytosol)
   Genes: (EC881042_RS21310 or EC881042_RS06025 or WP_001303675.1 or WP_000765822.1) or (WP_001303675.1 or WP_000765822.1 or EC881042_RS06025 or EC881042_RS21310)

5. Glycerate Kinase, EC 2.7.1.165, 2.7.1.31
   ATP + D-glycerate → D-Glycerate 2-phosphate + ADP + H+  (cytosol)
   Genes: EC881042_RS13785 or EC881042_RS09375

6. tartronate semialdehyde reductase, NADP, EC 1.1.1.60
   2-Hydroxy-3-oxopropanoate + H+ + NADPH ⇌ D-glycerate + NADP+  (cytosol)
   Genes: (EC881042_RS06025 or EC881042_RS21310 or WP_000765822.1 or WP_001303675.1) or (WP_000765822.1 or WP_001303675.1 or EC881042_RS21310 or EC881042_RS06025)

7. Glyoxylate Oxidase
   glyoxylate + H2O + NAD+ → 2 H+ + NADH + oxalate(2-)  (cytosol)
   Genes: WP_000048659.1 or WP_001075665.1 or WP_000115947.1 or WP_000153502.1 or WP_001301920.1

8. Glyoxylate synthase, reversible, EC 2.3.3.9
   CoA + H+ + L-malate ⇌ Acetyl-CoA + glyoxylate + H2O  (cytosol)
   Genes: 1005398.3.4928_44.peg

9. Formate Dehydrogenase, EC 1.2.1.2
   Formate + NAD+ → CO2 + NADH  (cytosol)
   Genes: EC881042_RS14740 or (EC881042_RS14755 or EC881042_RS14750) or EC881042_RS14745 or EC881042_RS14615 or EC881042_RS02055 or EC881042_RS02050 or EC881042_RS02035

10. Glycolaldehyde dehydrogenase, EC 1.2.1.21
   glycolaldehyde + H2O + NAD+ ⇌ glycolate + 2 H+ + NADH  (cytosol)
   Genes: EC881042_RS15055

11. lacaldehyde reductase (S-propane-1,2-diol forming), EC 1.1.1.77
   H+ + (S)-lactaldehyde + NADH ⇌ (S)-propane-1,2-diol + NAD+  (cytosol)
   Genes: (EC881042_RS07660 or WP_000013588.1) or (EC881042_RS07660 or WP_000013588.1)

12. Phosphoglycolate Phosphatase, EC 3.1.3.18
   2-phosphonatoglycolate(3-) + H2O → glycolate + phosphate  (cytosol)
   Genes: WP_000032691.1 or EC881042_RS04930

13. (R,R)-tartrate carboxy-lyase (D-glycerate-forming), irreversible
   H+ + L-tartrate → CO2 + D-glycerate  (cytosol)
   Genes: EC881042_RS12960 and EC881042_RS12960

14. L(+)-tartrate dehydratase, EC 4.2.1.32
   L-tartrate → H2O + Oxaloacetate  (cytosol)
   Genes: EC881042_RS06320 or EC881042_RS06325

15. tartrate dehydrogenase, EC 1.1.1.93
   NAD+ + L-tartrate ⇌ H+ + NADH + Oxaloglycolate  (cytosol)
   Genes: (EC881042_RS12960 and EC881042_RS12960) or (EC881042_RS12960 or WP_000978495.1)

16. meso-Tartaric acid:NAD+ oxidoreductase, EC 1.1.1.93
   NAD+ + meso-Tartrate ⇌ H+ + NADH + Oxaloglycolate  (cytosol)
   Genes: (EC881042_RS12960 and EC881042_RS12960) or (EC881042_RS12960 or WP_000978495.1)

Genes: EC881042_RS10310, EC881042_RS14740, EC881042_RS14755, EC881042_RS14750, EC881042_RS14745, EC881042_RS14615, EC881042_RS02055, EC881042_RS02050, EC881042_RS02035, EC881042_RS15055, EC881042_RS21320, WP_001096881.1, WP_000048659.1, WP_001075665.1, WP_000115947.1, WP_000153502.1, WP_001301920.1, 1005398.3.4928_44.peg, EC881042_RS13785, EC881042_RS09375, WP_000943570.1, EC881042_RS21315, EC881042_RS07660, WP_000013588.1, WP_000032691.1, EC881042_RS04930, EC881042_RS12960, EC881042_RS06320, EC881042_RS06325, WP_000978495.1, EC881042_RS21310, EC881042_RS06025, WP_001303675.1, WP_000765822.1

Subsystem: Glyoxylate and dicarboxylate metabolism